# Homologous recombination - Nostoc sp. UHCC 0870
KEGG pathway nosc03440
Organism: Nostoc sp. UHCC 0870 (Prokaryotes > Bacteria > Cyanobacteriota > Nostoc)
The steps and any description are KEGG's general ones. This genome's genes are matched to them by orthology.
Only part of this genome's gene assignments is listed here.
Class: Genetic Information Processing > Replication and repair

Genes:
* ruvC (L6494_05445): crossover junction endodeoxyribonuclease RuvC [K01159; EC 3.1.21.10]
* dnaB (L6494_08795): replicative DNA helicase [K02314; EC 5.6.2.3]
* dnaB (L6494_28700): replicative DNA helicase [K02314; EC 5.6.2.3]
* dnaG (L6494_04570): DNA primase [K02316; EC 2.7.7.101]
* polA (L6494_25830): DNA polymerase I [K02335; EC 2.7.7.7]
* L6494_10810: trans-splicing intein-formed DNA polymerase III subunit alpha C-terminal partner DnaE-C [K02337; EC 2.7.7.7]
* dnaN (L6494_00010): DNA polymerase III subunit beta [K02338; EC 2.7.7.7]
* recA (L6494_02800): recombination protein RecA [K03553]
* recO (L6494_03815): DNA repair protein RecO (recombination protein O) [K03584]
* recN (L6494_06675): DNA repair protein RecN (Recombination protein N) [K03631]
* recG (L6494_15455): ATP-dependent DNA helicase RecG [K03655; EC 5.6.2.4]
* priA (L6494_09170): primosomal protein N' (replication factor Y) (superfamily II helicase) [K04066; EC 5.6.2.4]
